A KEGG organism pathway
Organism: Acetobacter pasteurianus 386B (Prokaryotes > Bacteria > Alphaproteobacteria > Acetobacter)
The steps and any description are KEGG's general ones. This genome's genes are matched to them by orthology.

## Reaction sequence 1
(1) Pyruvate => (S)-2-Acetolactate. (S)-2-Acetolactate + CO2 <=> 2 Pyruvate (R00226, EC 2.2.1.6). Catalysed by acetolactate synthase I/II/III large subunit: budB (APA386B_1863), ilvB (APA386B_836); acetolactate synthase I/III small subunit: ilvH (APA386B_835).
(2) (S)-2-Acetolactate <=> 3-Hydroxy-3-methyl-2-oxobutanoic acid (R05071, EC 1.1.1.86). Catalysed by ketol-acid reductoisomerase: ilvC (APA386B_834).
(3) 3-Hydroxy-3-methyl-2-oxobutanoic acid => (R)-2,3-Dihydroxy-3-methylbutanoate. (R)-2,3-Dihydroxy-3-methylbutanoate + NADP+ <=> 3-Hydroxy-3-methyl-2-oxobutanoic acid + NADPH + H+ (R04440, EC 1.1.1.86). Catalysed by ketol-acid reductoisomerase: ilvC.
- Alternative to steps 2-3: (S)-2-Acetolactate => (R)-2,3-Dihydroxy-3-methylbutanoate. (R)-2,3-Dihydroxy-3-methylbutanoate + NADP+ <=> (S)-2-Acetolactate + NADPH + H+ (R04439, EC 1.1.1.86). Catalysed by ketol-acid reductoisomerase: ilvC.
(4) (R)-2,3-Dihydroxy-3-methylbutanoate => 3-Methyl-2-oxobutanoic acid. (R)-2,3-Dihydroxy-3-methylbutanoate <=> 3-Methyl-2-oxobutanoic acid + H2O (R04441, EC 4.2.1.9). Catalysed by dihydroxy-acid dehydratase: ilvD (APA386B_1291).
(5) 3-Methyl-2-oxobutanoic acid <=> L-Valine. L-Valine + 2-Oxoglutarate <=> 3-Methyl-2-oxobutanoic acid + L-Glutamate (R01214, EC 2.6.1.42). Catalysed by branched-chain amino acid aminotransferase: ilvE (APA386B_1001), ilvE (APA386B_855).
(6) New starting compound: 2-Oxobutanoate => (S)-2-Aceto-2-hydroxybutanoate. Pyruvate + 2-Oxobutanoate <=> (S)-2-Aceto-2-hydroxybutanoate + CO2 (R08648, EC 2.2.1.6). Catalysed by acetolactate synthase I/II/III large subunit: budB, ilvB; acetolactate synthase I/III small subunit: ilvH.
(7) (S)-2-Aceto-2-hydroxybutanoate <=> (R)-3-Hydroxy-3-methyl-2-oxopentanoate (R05069, EC 1.1.1.86). Catalysed by ketol-acid reductoisomerase: ilvC.
(8) (R)-3-Hydroxy-3-methyl-2-oxopentanoate => (R)-2,3-Dihydroxy-3-methylpentanoate. (R)-2,3-Dihydroxy-3-methylpentanoate + NADP+ <=> (R)-3-Hydroxy-3-methyl-2-oxopentanoate + NADPH + H+ (R05068, EC 1.1.1.86). Catalysed by ketol-acid reductoisomerase: ilvC.
(9) (R)-2,3-Dihydroxy-3-methylpentanoate => (S)-3-Methyl-2-oxopentanoic acid. (R)-2,3-Dihydroxy-3-methylpentanoate <=> (S)-3-Methyl-2-oxopentanoic acid + H2O (R05070, EC 4.2.1.9). Catalysed by dihydroxy-acid dehydratase: ilvD.
(10) (S)-3-Methyl-2-oxopentanoic acid <=> L-Isoleucine. L-Isoleucine + 2-Oxoglutarate <=> (S)-3-Methyl-2-oxopentanoic acid + L-Glutamate (R02199, EC 2.6.1.42). Catalysed by branched-chain amino acid aminotransferase: ilvE.

## Reaction sequence 2
(1) Oxaloacetate + Acetyl-CoA => Citrate. Citrate + CoA <=> Acetyl-CoA + H2O + Oxaloacetate (R00351, EC 2.3.3.1, 2.3.3.5). Catalysed by citrate synthase: aarA (APA386B_2584); 2-methylcitrate synthase: prpC (APA386B_1841).
(2) Citrate => Isocitrate. Citrate <=> cis-Aconitate + H2O (R01325, EC 4.2.1.3). Catalysed by aconitate hydratase: acnA (APA386B_1323). Then: Isocitrate <=> cis-Aconitate + H2O (R01900, EC 4.2.1.3). Catalysed by aconitate hydratase: acnA. Alternatively: Citrate <=> Isocitrate (R01324, EC 4.2.1.3). Catalysed by aconitate hydratase: acnA.
(3) Isocitrate => 2-Oxoglutarate. Isocitrate + NADP+ <=> Oxalosuccinate + NADPH + H+ (R01899, EC 1.1.1.42). Catalysed by isocitrate dehydrogenase: icd (APA386B_2121). Then: Oxalosuccinate <=> 2-Oxoglutarate + CO2 (R00268, EC 1.1.1.42). Catalysed by isocitrate dehydrogenase: icd. Alternatively: Isocitrate + NADP+ <=> 2-Oxoglutarate + CO2 + NADPH + H+ (R00267, EC 1.1.1.42). Catalysed by isocitrate dehydrogenase: icd. Alternatively: Isocitrate + NAD+ <=> 2-Oxoglutarate + CO2 + NADH + H+ (R00709, EC 1.1.1.41). Catalysed by isocitrate dehydrogenase (NAD+): icd1 (APA386B_2558).

## Reaction sequence 3
(1) L-Glutamate => N-Acetyl-L-glutamate. Acetyl-CoA + L-Glutamate <=> CoA + N-Acetyl-L-glutamate (R00259, EC 2.3.1.1). Catalysed by glutamate N-acetyltransferase / amino-acid N-acetyltransferase: argJ (APA386B_1437).
(2) N-Acetyl-L-glutamate => N-Acetyl-L-glutamate 5-phosphate. ATP + N-Acetyl-L-glutamate <=> ADP + N-Acetyl-L-glutamate 5-phosphate (R02649, EC 2.7.2.8). Catalysed by acetylglutamate kinase: argB (APA386B_2170).
(3) N-Acetyl-L-glutamate 5-phosphate => N-Acetyl-L-glutamate 5-semialdehyde. N-Acetyl-L-glutamate 5-semialdehyde + Orthophosphate + NADP+ <=> N-Acetyl-L-glutamate 5-phosphate + NADPH + H+ (R03443, EC 1.2.1.38). Catalysed by N-acetyl-gamma-glutamyl-phosphate reductase: argC (APA386B_1816).
(4) N-Acetyl-L-glutamate 5-semialdehyde => N-Acetylornithine. N-Acetylornithine + 2-Oxoglutarate <=> N-Acetyl-L-glutamate 5-semialdehyde + L-Glutamate (R02283, EC 2.6.1.11). Catalysed by acetylornithine/N-succinyldiaminopimelate aminotransferase: argD (APA386B_2235).
(5) N-Acetylornithine => L-Ornithine. N-Acetylornithine + L-Glutamate <=> L-Ornithine + N-Acetyl-L-glutamate (R02282, EC 2.3.1.35). Catalysed by glutamate N-acetyltransferase / amino-acid N-acetyltransferase: argJ.

## Reaction sequence 4
(1) 3-Methyl-2-oxobutanoic acid + Acetyl-CoA => alpha-Isopropylmalate. alpha-Isopropylmalate + CoA <=> Acetyl-CoA + 3-Methyl-2-oxobutanoic acid + H2O (R01213, EC 2.3.3.13). Catalysed by 2-isopropylmalate synthase: leuA (APA386B_1564).
(2) alpha-Isopropylmalate => (2R,3S)-3-Isopropylmalate. alpha-Isopropylmalate <=> 2-Isopropylmaleate + H2O (R03968, EC 4.2.1.33). Catalysed by 3-isopropylmalate/(R)-2-methylmalate dehydratase large subunit: leuC (APA386B_641); 3-isopropylmalate/(R)-2-methylmalate dehydratase small subunit: leuD (APA386B_640). Then: (2R,3S)-3-Isopropylmalate <=> 2-Isopropylmaleate + H2O (R04001, EC 4.2.1.33). Catalysed by 3-isopropylmalate/(R)-2-methylmalate dehydratase large subunit: leuC; 3-isopropylmalate/(R)-2-methylmalate dehydratase small subunit: leuD.
(3) (2R,3S)-3-Isopropylmalate => 4-Methyl-2-oxopentanoate. (2R,3S)-3-Isopropylmalate + NAD+ <=> (2S)-2-Isopropyl-3-oxosuccinate + NADH + H+ (R04426, EC 1.1.1.85). Catalysed by 3-isopropylmalate dehydrogenase: leuB (APA386B_639). Then: 4-Methyl-2-oxopentanoate + CO2 <=> (2S)-2-Isopropyl-3-oxosuccinate (R01652). Non-enzymatic.

## Reaction sequence 5
(1) Pyruvate + Thiamin diphosphate => 2-(alpha-Hydroxyethyl)thiamine diphosphate. Pyruvate + Thiamin diphosphate <=> 2-(alpha-Hydroxyethyl)thiamine diphosphate + CO2 (R00014, EC 1.2.4.1, 2.2.1.6). Catalysed by pyruvate dehydrogenase E1 component subunit alpha: pdhA (APA386B_2738); pyruvate dehydrogenase E1 component subunit beta: pdhB (APA386B_2737); acetolactate synthase I/II/III large subunit: budB, ilvB; acetolactate synthase I/III small subunit: ilvH.
(2) 2-(alpha-Hydroxyethyl)thiamine diphosphate + Enzyme N6-(lipoyl)lysine <=> [Dihydrolipoyllysine-residue acetyltransferase] S-acetyldihydrolipoyllysine + Thiamin diphosphate (R03270, EC 1.2.4.1). Catalysed by pyruvate dehydrogenase E1 component subunit alpha: pdhA; pyruvate dehydrogenase E1 component subunit beta: pdhB.
(3) [Dihydrolipoyllysine-residue acetyltransferase] S-acetyldihydrolipoyllysine => Acetyl-CoA + Enzyme N6-(dihydrolipoyl)lysine. Acetyl-CoA + Enzyme N6-(dihydrolipoyl)lysine <=> CoA + [Dihydrolipoyllysine-residue acetyltransferase] S-acetyldihydrolipoyllysine (R02569, EC 2.3.1.12). Catalysed by pyruvate dehydrogenase E2 component (dihydrolipoyllysine-residue acetyltransferase): pdhC (APA386B_2085), pdhC (APA386B_2736).
- Alternative to steps 1-3: Pyruvate => Acetyl-CoA. Pyruvate + CoA + NAD+ <=> Acetyl-CoA + CO2 + NADH + H+ (R00209, EC 1.2.1.104). Catalysed by pyruvate dehydrogenase E1 component subunit alpha: pdhA; pyruvate dehydrogenase E1 component subunit beta: pdhB; dihydrolipoyl dehydrogenase: sucC (APA386B_2271), lpdA (APA386B_2735); pyruvate dehydrogenase E2 component (dihydrolipoyllysine-residue acetyltransferase): pdhC. Alternatively: 2 Reduced ferredoxin + Acetyl-CoA + CO2 + 2 H+ <=> 2 Oxidized ferredoxin + Pyruvate + CoA (R01196, EC 1.2.7.1). Catalysed by pyruvate-ferredoxin/flavodoxin oxidoreductase: nifJ (APA386B_338). Alternatively: Pyruvate + CoA + Oxidized flavodoxin <=> Acetyl-CoA + CO2 + Reduced flavodoxin (R10866, EC 1.2.8.1). Catalysed by pyruvate-ferredoxin/flavodoxin oxidoreductase: nifJ.
(4) Enzyme N6-(dihydrolipoyl)lysine => Enzyme N6-(lipoyl)lysine. Enzyme N6-(dihydrolipoyl)lysine + NAD+ <=> Enzyme N6-(lipoyl)lysine + NADH + H+ (R07618, EC 1.8.1.4). Catalysed by dihydrolipoyl dehydrogenase: sucC, lpdA.

## Reaction sequence 6 (genes listed for only part of it)
(1) Pyruvate => (R)-2-Methylmalate. Reaction R07399. No gene is listed for this step.
(2) (R)-2-Methylmalate => 2-Methylmaleate. (R)-2-Methylmalate <=> 2-Methylmaleate + H2O (R03896, EC 4.2.1.35). Catalysed by 3-isopropylmalate/(R)-2-methylmalate dehydratase large subunit: leuC; 3-isopropylmalate/(R)-2-methylmalate dehydratase small subunit: leuD.
(3) 2-Methylmaleate => D-erythro-3-Methylmalate. 2-Methylmaleate + H2O <=> D-erythro-3-Methylmalate (R03898, EC 4.2.1.35). Catalysed by 3-isopropylmalate/(R)-2-methylmalate dehydratase large subunit: leuC; 3-isopropylmalate/(R)-2-methylmalate dehydratase small subunit: leuD.
(4) D-erythro-3-Methylmalate => 2-Oxobutanoate. 2-Oxobutanoate + CO2 + NADH + H+ <=> D-erythro-3-Methylmalate + NAD+ (R00994, EC 1.1.1.85). Catalysed by 3-isopropylmalate dehydrogenase: leuB.

## Further reactions
- L-Aspartate => 4-Phospho-L-aspartate. ATP + L-Aspartate <=> ADP + 4-Phospho-L-aspartate (R00480, EC 2.7.2.4). Catalysed by aspartate kinase: lysC (APA386B_2649).
- 4-Phospho-L-aspartate => L-Aspartate 4-semialdehyde. L-Aspartate 4-semialdehyde + Orthophosphate + NADP+ <=> 4-Phospho-L-aspartate + NADPH + H+ (R02291, EC 1.2.1.11). Catalysed by aspartate-semialdehyde dehydrogenase: asd (APA386B_1512).
- Links 2-Oxoglutarate + L-Phenylalanine and L-Glutamate + Phenylpyruvate. L-Phenylalanine + 2-Oxoglutarate <=> Phenylpyruvate + L-Glutamate (R00694, EC 2.6.1.1). Catalysed by aspartate aminotransferase: aatA (APA386B_861), aatA (APA386B_862), aatA (APA386B_942).
- Links 2-Oxoglutarate + L-Tyrosine and L-Glutamate + 3-(4-Hydroxyphenyl)pyruvate. L-Tyrosine + 2-Oxoglutarate <=> 3-(4-Hydroxyphenyl)pyruvate + L-Glutamate (R00734, EC 2.6.1.1). Catalysed by aspartate aminotransferase: aatA.
- 2-Oxoglutarate => Succinyl-CoA. 2-Oxoglutarate + CoA + NAD+ <=> Succinyl-CoA + CO2 + NADH + H+ (R08549, EC 1.2.1.105). Catalysed by 2-oxoglutarate dehydrogenase E1 component: sucA (APA386B_2269); dihydrolipoyl dehydrogenase: sucC, lpdA; 2-oxoglutarate dehydrogenase E2 component (dihydrolipoamide succinyltransferase): sucB (APA386B_2270).
- 2-Oxoadipate => Glutaryl-CoA. 2-Oxoadipate + CoA + NAD+ <=> Glutaryl-CoA + CO2 + NADH + H+ (R01933, EC 1.2.1.-). Catalysed by dihydrolipoyl dehydrogenase: sucC, lpdA; 2-oxoglutarate dehydrogenase E2 component (dihydrolipoamide succinyltransferase): sucB.
- (S)-2-Acetolactate => (R)-Acetoin. (S)-2-Acetolactate <=> (R)-Acetoin + CO2 (R02948, EC 4.1.1.5). Catalysed by acetolactate decarboxylase: aldC (APA386B_1862).
- 3-Methyl-2-oxobutanoic acid => 2-Methylpropanoyl-CoA. 3-Methyl-2-oxobutanoic acid + CoA + NAD+ <=> 2-Methylpropanoyl-CoA + CO2 + NADH + H+ (R01210, EC 1.2.1.25). Catalysed by dihydrolipoyl dehydrogenase: sucC, lpdA.
- 2-Oxobutanoate <=> (S)-2-Aminobutanoate. (S)-2-Aminobutanoate + 2-Oxoglutarate <=> 2-Oxobutanoate + L-Glutamate (R10991, EC 2.6.1.42). Catalysed by branched-chain amino acid aminotransferase: ilvE.
- (S)-3-Methyl-2-oxopentanoic acid => (S)-2-Methylbutanoyl-CoA. (S)-3-Methyl-2-oxopentanoic acid + CoA + NAD+ <=> (S)-2-Methylbutanoyl-CoA + CO2 + NADH + H+ (R03171, EC 1.2.1.25). Catalysed by dihydrolipoyl dehydrogenase: sucC, lpdA.
- Oxaloacetate <=> L-Aspartate. L-Aspartate + 2-Oxoglutarate <=> Oxaloacetate + L-Glutamate (R00355, EC 2.6.1.1). Catalysed by aspartate aminotransferase: aatA.
- alpha-Isopropylmalate => (2R,3S)-3-Isopropylmalate. (2R,3S)-3-Isopropylmalate <=> alpha-Isopropylmalate (R10170, EC 4.2.1.33). Catalysed by 3-isopropylmalate/(R)-2-methylmalate dehydratase large subunit: leuC; 3-isopropylmalate/(R)-2-methylmalate dehydratase small subunit: leuD.
- (2R,3S)-3-Isopropylmalate => 4-Methyl-2-oxopentanoate. (2R,3S)-3-Isopropylmalate + NAD+ <=> 4-Methyl-2-oxopentanoate + CO2 + NADH + H+ (R10052, EC 1.1.1.85). Catalysed by 3-isopropylmalate dehydrogenase: leuB.
- 4-Methyl-2-oxopentanoate <=> L-Leucine. L-Leucine + 2-Oxoglutarate <=> 4-Methyl-2-oxopentanoate + L-Glutamate (R01090, EC 2.6.1.42). Catalysed by branched-chain amino acid aminotransferase: ilvE.
- 4-Methyl-2-oxopentanoate => 3-Methylbutanoyl-CoA. 4-Methyl-2-oxopentanoate + CoA + NAD+ <=> 3-Methylbutanoyl-CoA + CO2 + NADH + H+ (R01651, EC 1.2.1.25). Catalysed by dihydrolipoyl dehydrogenase: sucC, lpdA.
- 2-(2'-Methylthio)ethylmalic acid <=> 3-(2'-Methylthio)ethylmalic acid (R08620, EC 4.2.1.170). Catalysed by 3-isopropylmalate/(R)-2-methylmalate dehydratase large subunit: leuC.
- Links 2-Oxo-5-methylthiopentanoic acid and Homomethionine. 2-Oxo-5-methylthiopentanoic acid + L-Amino acid <=> Homomethionine + 2-Oxo acid (R08622, EC 2.6.1.-). Catalysed by branched-chain amino acid aminotransferase: ilvE.
- 2-(3'-Methylthio)propylmalic acid <=> 3-(3'-Methylthio)propylmalic acid (R08624, EC 4.2.1.170). Catalysed by 3-isopropylmalate/(R)-2-methylmalate dehydratase large subunit: leuC.
- Links 2-Oxo-6-methylthiohexanoic acid and Dihomomethionine. 2-Oxo-6-methylthiohexanoic acid + L-Amino acid <=> Dihomomethionine + 2-Oxo acid (R08626, EC 2.6.1.-). Catalysed by branched-chain amino acid aminotransferase: ilvE.
- 2-(4'-Methylthio)butylmalic acid <=> 3-(4'-Methylthio)butylmalic acid (R08628, EC 4.2.1.170). Catalysed by 3-isopropylmalate/(R)-2-methylmalate dehydratase large subunit: leuC.
- 2-(5'-Methylthio)pentylmalic acid <=> 3-(5'-Methylthio)pentylmalic acid (R08634, EC 4.2.1.170). Catalysed by 3-isopropylmalate/(R)-2-methylmalate dehydratase large subunit: leuC.
- 2-(6'-Methylthio)hexylmalic acid <=> 3-(6'-Methylthio)hexylmalic acid (R08641, EC 4.2.1.170). Catalysed by 3-isopropylmalate/(R)-2-methylmalate dehydratase large subunit: leuC.
- 2-(7'-Methylthio)heptylmalic acid <=> 3-(7'-Methylthio)heptylmalic acid (R08645, EC 4.2.1.170). Catalysed by 3-isopropylmalate/(R)-2-methylmalate dehydratase large subunit: leuC.

This pathway is 2-Oxocarboxylic acid metabolism - Acetobacter pasteurianus 386B.
KEGG pathway apk01210
Class: Pathway map

2-Oxocarboxylic acids, also called 2-oxo acids and alpha-keto acids, are the most elementary set of metabolites that includes pyruvate (2-oxopropanoate), 2-oxobutanoate, oxaloacetate (2-oxosuccinate) and 2-oxoglutarate. This diagram illustrates the architecture of chain extension and modification reaction modules for 2-oxocarboxylic acids. The chain extension module RM001 is a tricarboxylic pathway where acetyl-CoA derived carbon is used to extend the chain length by one. The chain modification modules RM002 (including RM032) and RM033, together with a reductive amination step (RC00006 or RC00036), generate basic and branched-chain amino acids, respectively. The modification module RM030 is used in the biosynthesis of glucosinolates, a class of plant secondary metabolites, for conversion to oxime followed by addition of thio-glucose moiety. Furthermore, the chain extension from 2-oxoadipate to 2-oxosuberate is followed by coenzyme B biosynthesis in methonogenic archaea.

## Modules complete in this genome
- Valine/isoleucine biosynthesis, pyruvate => valine / 2-oxobutanoate => isoleucine (M00019)
- Ornithine biosynthesis, glutamate => ornithine (M00028)
- Citrate cycle, first carbon oxidation, oxaloacetate => 2-oxoglutarate (M00010)
- Citrate cycle, second carbon oxidation, 2-oxoglutarate => oxaloacetate (M00011)
- Leucine biosynthesis, 2-oxoisovalerate => 2-oxoisocaproate (M00432)
- Pyruvate oxidation, pyruvate => acetyl-CoA (M00307)

## Related pathways
- Citrate cycle (TCA cycle); Arginine biosynthesis; Alanine, aspartate and glutamate metabolism; Glycine, serine and threonine metabolism; Cysteine and methionine metabolism; Valine, leucine and isoleucine biosynthesis; Lysine biosynthesis; Lysine degradation; Pyruvate metabolism; Propanoate metabolism; Methane metabolism
